One subsystem of GCA_001314995.1 (dienerlab/2026_strain_course), a genome-scale metabolic model of an organism or community that the file does not name: 11 reactions and 6 genes.

1. D-glucuronate aldose-ketose-isomerase, EC 5.3.1.12
   Glucuronate <=> D-Fructuronate  (cytosol)
   Genes: CP012938_1_793
   KEGG R01482; MetaNetX MNXR100468

2. D-glucuronate aldose-ketose-isomerase, EC 5.3.1.12
   beta-D-Glucuronic acid <=> D-Fructuronate  (cytosol)
   Genes: CP012938_1_793

3. D-altronate hydro-lyase (2-dehydro-3-deoxy-D-gluconate-forming), EC 4.2.1.7
   D-Altronate => H2O + 2-keto-3-deoxygluconate  (cytosol)
   Genes: CP012938_1_1244
   MetaNetX MNXR95791

4. ATP:2-dehydro-3-deoxy-D-gluconate 6-phosphotransferase, EC 2.7.1.178, 2.7.1.45
   ATP + 2-keto-3-deoxygluconate => H+ + ADP + 2-Keto-3-deoxy-6-phosphogluconate  (cytosol)
   Genes: CP012938_1_1242
   MetaNetX MNXR97216

5. 2-dehydro-3-deoxy-D-gluconate-6-phosphate D-glyceraldehyde-3-phosphate-lyase, EC 4.1.2.55, 4.1.2.14
   2-Keto-3-deoxy-6-phosphogluconate <=> Pyruvate + Glyceraldehyde3-phosphate  (cytosol)
   KEGG R05605; MetaNetX MNXR97897

6. 2-dehydro-3-deoxy-D-galactonate-6-phosphate D-glyceraldehyde-3-phosphate-lyase (pyruvate-forming), EC 4.1.2.55, 4.1.2.14
   2-Dehydro-3-deoxy-D-galactonate 6-phosphate <=> Pyruvate + Glyceraldehyde3-phosphate  (cytosol)
   KEGG R01064; MetaNetX MNXR97220

7. D-4-Hydroxy-2-oxoglutarate glyoxylate-lyase, EC 4.1.1.112
   (2R)-2-hydroxy-4-oxopentanedioate <=> Pyruvate + Glyoxalate  (cytosol)
   Genes: CP012938_1_1740 or CP012938_1_1751

8. ATP:2-dehydro-3-deoxy-D-gluconate 6-phosphotransferase, EC 2.7.1.178, 2.7.1.45
   ATP + 2-keto-3-deoxygluconate => H+ + ADP + 2-Dehydro-3-deoxy-D-galactonate 6-phosphate  (cytosol)
   Genes: CP012938_1_1242

9. D-Galacturonate aldose-ketose-isomerase, EC 5.3.1.12
   D-Galacturonate <=> D-Tagaturonate  (cytosol)
   Genes: CP012938_1_793
   KEGG R01983; MetaNetX MNXR100469

10. D-Altronate:NAD+ 3-oxidoreductase, EC 1.1.1.58
   NAD + D-Altronate <=> H+ + NADH + D-Tagaturonate  (cytosol)
   Genes: CP012938_1_791
   KEGG R02555; MetaNetX MNXR104710

11. D-Galacturonate aldose-ketose-isomerase, EC 5.3.1.12
   galacturonate <=> D-Tagaturonate  (cytosol)
   Genes: CP012938_1_793

Subsystem: D-galacturonate degradation I